Reactions with no subsystem in an organism or community that the file does not name (part 2 of 4)
Subsystem of Philaenus_iNA761 (na423/Hemipteran.models), a genome-scale metabolic model of an organism or community that the file does not name. It holds 862 reactions.

reaction | equation | compartment | EC | gene rule | PMID
Glutamyl-tRNA synthetase | L-Glutamate + ATP + tRNA (Glu) => AMP + Diphosphate + L-Glutamyl-tRNA(Glu) | sodalis | - | - | -
glutamyl-tRNA reductase | H+ + NADPH + L-Glutamyl-tRNA(Glu) => NADP+ + tRNA (Glu) + L-Glutamate 1-semialdehyde | sodalis | - | - | -
glutamate-1-semialdehyde aminotransferase | L-Glutamate 1-semialdehyde <=> 5-Amino-4-oxopentanoate | sodalis | - | - | -
porphobilinogen synthase | 2 5-Amino-4-oxopentanoate => 2 H2O + H+ + Porphobilinogen | sodalis | - | - | -
hydroxymethylbilane synthase | H2O + 4 Porphobilinogen => 4 Ammonium + Hydroxymethylbilane | sodalis | - | - | -
uroporphyrinogen-III synthase | Hydroxymethylbilane => H2O + Uroporphyrinogen III | sodalis | - | - | -
uroporphyrinogen decarboxylase (uroporphyrinogen III) | 4 H+ + Uroporphyrinogen III => 4 CO2 + Coproporphyrinogen III | sodalis | - | - | -
coproporphyrinogen oxidase (O2 required) | 2 H+ + Coproporphyrinogen III + O2 => 2 H2O + 2 CO2 + Protoporphyrinogen IX | sodalis | - | - | -
protoporphyrinogen oxidase (aerobic) | 1.5 O2 + Protoporphyrinogen IX => 3 H2O + Protoporphyrin | sodalis | - | - | -
uroporphyrinogen methyltransferase | 2 S-Adenosyl-L-methionine + Uroporphyrinogen III => H+ + 2 S-Adenosyl-L-homocysteine + dihydrosirohydrochlorin | sodalis | - | - | -
sirohydrochlorin dehydrogenase (NAD) | NAD+ + dihydrosirohydrochlorin => H+ + NADH + sirohydrochlorin | sodalis | - | - | -
sirohydrochlorin ferrochelatase | Fe2+ + sirohydrochlorin => 3 H+ + Siroheme | sodalis | - | - | -
gamma-glutamylcysteine synthetase | L-Glutamate + ATP + L-Cysteine => H+ + ADP + Phosphate + gamma-L-Glutamyl-L-cysteine | sodalis | - | - | -
glutamate racemase | L-Glutamate <=> D-Glutamate | sodalis | - | - | -
UDP-N-acetylmuramoyl-L-alanyl-D-glutamate synthetase | ATP + UDP-N-acetylmuramoyl-L-alanine + D-Glutamate => H+ + ADP + Phosphate + UDP-N-acetylmuramoyl-L-alanyl-D-glutamate | sodalis | - | - | -
UDP-N-acetylmuramoyl-L-alanyl-D-glutamyl-meso-2,6-diaminopimelate synthetase | ATP + meso-2,6-Diaminoheptanedioate + UDP-N-acetylmuramoyl-L-alanyl-D-glutamate => H+ + ADP + Phosphate + UDP-N-acetylmuramoyl-L-alanyl-D-gamma-glutamyl-meso-2,6-diaminopimelate | sodalis | - | - | -
UDP-N-acetylmuramoyl-L-alanyl-D-glutamyl-meso-2,6-diaminopimeloyl-D-alanyl-D-alanine synthetase | ATP + UDP-N-acetylmuramoyl-L-alanyl-D-gamma-glutamyl-meso-2,6-diaminopimelate + D-Alanyl-D-alanine => H+ + ADP + Phosphate + UDP-N-acetylmuramoyl-L-alanyl-D-glutamyl-meso-2,6-diaminopimeloyl-D-alanyl-D-alanine | sodalis | - | - | -
anthranilate phosphoribosyltransferase | 5-Phospho-alpha-D-ribose 1-diphosphate + Anthranilate => Diphosphate + N-(5-Phospho-D-ribosyl)anthranilate | sodalis | - | - | -
phosphoribosylanthranilate isomerase (irreversible) | N-(5-Phospho-D-ribosyl)anthranilate => 1-(2-Carboxyphenylamino)-1-deoxy-D-ribulose 5-phosphate | sodalis | - | - | -
indole-3-glycerol-phosphate synthase | H+ + 1-(2-Carboxyphenylamino)-1-deoxy-D-ribulose 5-phosphate => H2O + CO2 + C'-(3-Indolyl)-glycerol 3-phosphate | sodalis | - | - | -
tryptophan synthase (indoleglycerol phosphate) | C'-(3-Indolyl)-glycerol 3-phosphate => Glyceraldehyde 3-phosphate + Indole | sodalis | - | - | -
transketolase | alpha-D-Ribose 5-phosphate + D-Xylulose 5-phosphate <=> Glyceraldehyde 3-phosphate + Sedoheptulose 7-phosphate | sodalis | - | - | -
transaldolase | Glyceraldehyde 3-phosphate + Sedoheptulose 7-phosphate <=> D-Erythrose 4-phosphate + D-Fructose 6-phosphate | sodalis | - | - | -
3-deoxy-D-arabino-heptulosonate 7-phosphate synthetase | H2O + D-Erythrose 4-phosphate + Phosphoenolpyruvate => Phosphate + 2-Dehydro-3-deoxy-D-arabino-heptonate 7-phosphate | sodalis | - | - | -
3-dehydroquinate synthase | 2-Dehydro-3-deoxy-D-arabino-heptonate 7-phosphate => Phosphate + 3-Dehydroquinate | sodalis | - | - | -
3-dehydroquinate dehydratase, irreversible | 3-Dehydroquinate => H2O + 3-Dehydroshikimate | sodalis | - | - | -
shikimate dehydrogenase | H+ + NADPH + 3-Dehydroshikimate <=> NADP+ + Shikimate | sodalis | - | - | -
shikimate kinase | ATP + Shikimate => H+ + ADP + Shikimate 5-phosphate | sodalis | - | - | -
3-phosphoshikimate 1-carboxyvinyltransferase | Phosphoenolpyruvate + Shikimate 5-phosphate <=> Phosphate + 5-O-(1-Carboxyvinyl)-3-phosphoshikimate | sodalis | - | - | -
chorismate synthase | 5-O-(1-Carboxyvinyl)-3-phosphoshikimate => Phosphate + chorismate | sodalis | - | - | -
anthranilate synthase | L-Glutamine + chorismate => L-Glutamate + H+ + Pyruvate + Anthranilate | sodalis | - | - | -
dihydrodipicolinate synthase | Pyruvate + L-Aspartate 4-semialdehyde => 2 H2O + H+ + 2,3-Dihydrodipicolinate | sodalis | - | - | -
dihydrodipicolinate reductase (NADPH) | H+ + NADPH + 2,3-Dihydrodipicolinate => NADP+ + 2,3,4,5-Tetrahydrodipicolinate | sodalis | - | - | -
pyruvate dehydrogenase | NAD+ + Pyruvate + CoA => NADH + Acetyl-CoA + CO2 | sodalis | - | - | -
glucosamine-1-phosphate N-acetyltransferase | Acetyl-CoA + D-Glucosamine 1-phosphate => H+ + CoA + N-Acetyl-D-glucosamine 1-phosphate | sodalis | - | - | -
UDP-N-acetylglucosamine diphosphorylase | H+ + UTP + N-Acetyl-D-glucosamine 1-phosphate => Diphosphate + UDP-N-acetyl-D-glucosamine | sodalis | - | - | -
UDP-N-acetylglucosamine 1-carboxyvinyltransferase | Phosphoenolpyruvate + UDP-N-acetyl-D-glucosamine => Phosphate + UDP-N-acetyl-3-O-(1-carboxyvinyl)-D-glucosamine | sodalis | - | - | -
UDP-N-acetylenolpyruvoylglucosamine reductase | H+ + NADPH + UDP-N-acetyl-3-O-(1-carboxyvinyl)-D-glucosamine => NADP+ + UDP-N-acetylmuramate | sodalis | - | - | -
UDP-N-acetylmuramoyl-L-alanine synthetase | L-Alanine + ATP + UDP-N-acetylmuramate => H+ + ADP + Phosphate + UDP-N-acetylmuramoyl-L-alanine | sodalis | - | - | -
UDP-N-acetylglucosamine acyltransferase | UDP-N-acetyl-D-glucosamine + (R)-3-Hydroxytetradecanoyl-[acyl-carrier protein] <=> acyl carrier protein + UDP-3-O-(3-hydroxytetradecanoyl)-N-acetylglucosamine | sodalis | - | - | -
Malonyl-CoA-ACP transacylase | Malonyl-CoA + acyl carrier protein <=> CoA + Malonyl-[acyl-carrier protein] | sodalis | - | - | -
3-Oxo-glutaryl-[ACP] methyl ester synthase | H+ + malonyl-CoA methyl ester + Malonyl-[acyl-carrier protein] => CoA + CO2 + 3-Oxo-glutaryl-[acyl-carrier protein] methyl ester | sodalis | - | - | -
3-Oxo-glutaryl-[ACP] methyl ester reductase | H+ + NADPH + 3-Oxo-glutaryl-[acyl-carrier protein] methyl ester => NADP+ + 3-Hydroxyglutaryl-[acyl-carrier protein] methyl ester | sodalis | - | - | -
3-Oxo-glutaryl-[ACP] methyl ester dehydratase | 3-Hydroxyglutaryl-[acyl-carrier protein] methyl ester => H2O + Enoylglutaryl-[acyl-carrier protein] methyl ester | sodalis | - | - | -
Enoylglutaryl-[ACP] methyl ester reductase | H+ + NADPH + Enoylglutaryl-[acyl-carrier protein] methyl ester => NADP+ + Glutaryl-[acyl-carrier protein] methyl ester | sodalis | - | - | -
3-Oxo-pimeloyl-[ACP] methyl ester synthase | H+ + Malonyl-[acyl-carrier protein] + Glutaryl-[acyl-carrier protein] methyl ester => CO2 + acyl carrier protein + 3-Oxo-pimeloyl-[acyl-carrier protein] methyl ester | sodalis | - | - | -
Acetyl-CoA ACP transacylase | Acetyl-CoA + acyl carrier protein <=> CoA + Acetyl-ACP | sodalis | - | - | -
beta-ketoacyl-ACP synthase | H+ + Malonyl-[acyl-carrier protein] + Acetyl-ACP => CO2 + acyl carrier protein + Acetoacetyl-ACP | sodalis | - | - | -
3-oxoacyl-[acyl-carrier-protein] reductase (n-C4:0) | H+ + NADPH + Acetoacetyl-ACP <=> NADP+ + (3R)-3-Hydroxyacyl-[acyl-carrier protein] | sodalis | - | - | -
3-hydroxyacyl-[acyl-carrier-protein] dehydratase (n-C4:0) | (3R)-3-Hydroxyacyl-[acyl-carrier protein] => H2O + But-2-enoyl-[acyl-carrier protein] | sodalis | - | - | -
enoyl-[acyl-carrier-protein] reductase (NADH) (n-C4:0) | H+ + NADH + But-2-enoyl-[acyl-carrier protein] => NAD+ + Butyryl-ACP (n-C4:0ACP) | sodalis | - | - | -
3-oxoacyl-[acyl-carrier-protein] synthase (n-C6:0) | H+ + Malonyl-[acyl-carrier protein] + Butyryl-ACP (n-C4:0ACP) => CO2 + acyl carrier protein + 3-Oxohexanoyl-[acyl-carrier protein] | sodalis | - | - | -
3-oxoacyl-[acyl-carrier-protein] reductase (n-C6:0) | H+ + NADPH + 3-Oxohexanoyl-[acyl-carrier protein] <=> NADP+ + (R)-3-Hydroxyhexanoyl-[acyl-carrier protein] | sodalis | - | - | -
3-hydroxyacyl-[acyl-carrier-protein] dehydratase (n-C6:0) | (R)-3-Hydroxyhexanoyl-[acyl-carrier protein] => H2O + trans-Hex-2-enoyl-[acyl-carrier protein] | sodalis | - | - | -
enoyl-[acyl-carrier-protein] reductase (NADH) (n-C6:0) | H+ + NADH + trans-Hex-2-enoyl-[acyl-carrier protein] => NAD+ + Hexanoyl-ACP (n-C6:0ACP) | sodalis | - | - | -
3-oxoacyl-[acyl-carrier-protein] synthase (n-C8:0) | H+ + Malonyl-[acyl-carrier protein] + Hexanoyl-ACP (n-C6:0ACP) => CO2 + acyl carrier protein + 3-Oxooctanoyl-[acyl-carrier protein] | sodalis | - | - | -
3-oxoacyl-[acyl-carrier-protein] reductase (n-C8:0) | H+ + NADPH + 3-Oxooctanoyl-[acyl-carrier protein] <=> NADP+ + (R)-3-Hydroxyoctanoyl-[acyl-carrier protein] | sodalis | - | - | -
3-hydroxyacyl-[acyl-carrier-protein] dehydratase (n-C8:0) | (R)-3-Hydroxyoctanoyl-[acyl-carrier protein] => H2O + trans-Oct-2-enoyl-[acyl-carrier protein] | sodalis | - | - | -
enoyl-[acyl-carrier-protein] reductase (NADH) (n-C8:0) | H+ + NADH + trans-Oct-2-enoyl-[acyl-carrier protein] => NAD+ + Octanoyl-ACP (n-C8:0ACP) | sodalis | - | - | -
3-oxoacyl-[acyl-carrier-protein] synthase (n-C10:0) | H+ + Malonyl-[acyl-carrier protein] + Octanoyl-ACP (n-C8:0ACP) => CO2 + acyl carrier protein + 3-Oxodecanoyl-[acyl-carrier protein] | sodalis | - | - | -
3-oxoacyl-[acyl-carrier-protein] reductase (n-C10:0) | H+ + NADPH + 3-Oxodecanoyl-[acyl-carrier protein] <=> NADP+ + (R)-3-Hydroxydecanoyl-[acyl-carrier protein] | sodalis | - | - | -
3-hydroxyacyl-[acyl-carrier-protein] dehydratase (n-C10:0) | (R)-3-Hydroxydecanoyl-[acyl-carrier protein] => H2O + trans-Dec-2-enoyl-[acyl-carrier protein] | sodalis | - | - | -
enoyl-[acyl-carrier-protein] reductase (NADH) (n-C10:0) | H+ + NADH + trans-Dec-2-enoyl-[acyl-carrier protein] => NAD+ + Decanoyl-ACP (n-C10:0ACP) | sodalis | - | - | -
3-oxoacyl-[acyl-carrier-protein] synthase (n-C12:0) | H+ + Malonyl-[acyl-carrier protein] + Decanoyl-ACP (n-C10:0ACP) => CO2 + acyl carrier protein + 3-Oxododecanoyl-[acyl-carrier protein] | sodalis | - | - | -
3-oxoacyl-[acyl-carrier-protein] reductase (n-C12:0) | H+ + NADPH + 3-Oxododecanoyl-[acyl-carrier protein] <=> NADP+ + (R)-3-Hydroxydodecanoyl-[acyl-carrier protein] | sodalis | - | - | -
3-hydroxyacyl-[acyl-carrier-protein] dehydratase (n-C12:0) | (R)-3-Hydroxydodecanoyl-[acyl-carrier protein] => H2O + trans-Dodec-2-enoyl-[acyl-carrier protein] | sodalis | - | - | -
enoyl-[acyl-carrier-protein] reductase (NADH) (n-C12:0) | H+ + NADH + trans-Dodec-2-enoyl-[acyl-carrier protein] => NAD+ + Dodecanoyl-ACP (n-C12:0ACP) | sodalis | - | - | -
3-oxoacyl-[acyl-carrier-protein] synthase (n-C14:0) | H+ + Malonyl-[acyl-carrier protein] + Dodecanoyl-ACP (n-C12:0ACP) => CO2 + acyl carrier protein + 3-Oxotetradecanoyl-[acyl-carrier protein] | sodalis | - | - | -
3-oxoacyl-[acyl-carrier-protein] reductase (n-C14:0) | H+ + NADPH + 3-Oxotetradecanoyl-[acyl-carrier protein] <=> NADP+ + (R)-3-Hydroxytetradecanoyl-[acyl-carrier protein] | sodalis | - | - | -
3-hydroxyacyl-[acyl-carrier-protein] dehydratase (n-C14:0) | (R)-3-Hydroxytetradecanoyl-[acyl-carrier protein] => H2O + trans-Tetradec-2-enoyl-[acyl-carrier protein] | sodalis | - | - | -
enoyl-[acyl-carrier-protein] reductase (NADH) (n-C14:0) | H+ + NADH + trans-Tetradec-2-enoyl-[acyl-carrier protein] => NAD+ + Myristoyl-ACP (n-C14:0ACP) | sodalis | - | - | -
3-oxoacyl-[acyl-carrier-protein] synthase (n-C16:0) | H+ + Malonyl-[acyl-carrier protein] + Myristoyl-ACP (n-C14:0ACP) => CO2 + acyl carrier protein + 3-Oxohexadecanoyl-[acyl-carrier protein] | sodalis | - | - | -
3-oxoacyl-[acyl-carrier-protein] reductase (n-C16:0) | H+ + NADPH + 3-Oxohexadecanoyl-[acyl-carrier protein] <=> NADP+ + R-3-hydroxypalmitoyl-[acyl-carrier protein] | sodalis | - | - | -
3-hydroxyacyl-[acyl-carrier-protein] dehydratase (n-C16:0) | R-3-hydroxypalmitoyl-[acyl-carrier protein] => H2O + trans-Hexadec-2-enoyl-[acyl-carrier protein] | sodalis | - | - | -
enoyl-[acyl-carrier-protein] reductase (NADH) (n-C16:0) | H+ + NADH + trans-Hexadec-2-enoyl-[acyl-carrier protein] => NAD+ + Palmitoyl-ACP (n-C16:0ACP) | sodalis | - | - | -
3-oxoacyl-[acyl-carrier-protein] synthase (n-C18:0) | H+ + Malonyl-[acyl-carrier protein] + Palmitoyl-ACP (n-C16:0ACP) => CO2 + acyl carrier protein + 3-Oxooctadecanoyl-[acyl-carrier protein] | sodalis | - | - | -
3-oxoacyl-[acyl-carrier-protein] reductase (n-C18:0) | H+ + NADPH + 3-Oxooctadecanoyl-[acyl-carrier protein] <=> NADP+ + (R)-3-Hydroxyoctadecanoyl-[acyl-carrier protein] | sodalis | - | - | -
3-hydroxyacyl-[acyl-carrier-protein] dehydratase (n-C18:0) | (R)-3-Hydroxyoctadecanoyl-[acyl-carrier protein] => H2O + trans-octadec-2-enoyl-[acyl-carrier protein] | sodalis | - | - | -
enoyl-[acyl-carrier-protein] reductase (NADH) (n-C18:0) | H+ + NADH + trans-octadec-2-enoyl-[acyl-carrier protein] => NAD+ + Octadecanoyl-ACP (n-C18:0ACP) | sodalis | - | - | -
acyl-(acyl carrier protein):phosphate acyltransferase (C18:0) | H+ + Phosphate + Octadecanoyl-ACP (n-C18:0ACP) => acyl carrier protein + Octadecanoyl-phosphate (n-C18:0) | sodalis | - | - | -
acyl-phosphate:glycerol-3-phosphate acyltransferase (C18:0) | Glycerol 3-phosphate + Octadecanoyl-phosphate (n-C18:0) => H+ + Phosphate + 1-octadecanoyl-sn-glycerol 3-phosphate | sodalis | - | - | -
1-octadecanoyl-sn-glycerol 3-phosphate O-acyltransferase (n-C18:0) | Octadecanoyl-ACP (n-C18:0ACP) + 1-octadecanoyl-sn-glycerol 3-phosphate => acyl carrier protein + 1,2-dioctadecanoyl-sn-glycerol 3-phosphate | sodalis | - | - | -
CDP-diacylglycerol synthetase (n-C18:0) | H+ + CTP + 1,2-dioctadecanoyl-sn-glycerol 3-phosphate => Diphosphate + CDP-1,2-dioctadecanoylglycerol | sodalis | - | - | -
Phosphatidylglycerol synthase (n-C18:0) | Glycerol 3-phosphate + CDP-1,2-dioctadecanoylglycerol => H+ + CMP + Phosphatidylglycerophosphate (dioctadecanoyl, n-C18:0) | sodalis | - | - | -
phosphatidylglycerol phosphate phosphatase (n-C18:0) | H2O + Phosphatidylglycerophosphate (dioctadecanoyl, n-C18:0) => Phosphate + Phosphatidylglycerol (dioctadecanoyl, n-C18:0) | sodalis | - | - | -
cardiolipin synthase (periplasmic, n-C18:0) | 2 Phosphatidylglycerol (dioctadecanoyl, n-C18:0) => Glycerol + cardiolipin (tetraoctadecanoyl, n-C18:0) | sodalis | - | - | -
Phosphatidylserine syntase (n-C18:0) | L-Serine + CDP-1,2-dioctadecanoylglycerol => H+ + CMP + phosphatidylserine (dioctadecanoyl, n-C18:0) | sodalis | - | - | -
Phosphatidylserine decarboxylase (n-C18:0) | H+ + phosphatidylserine (dioctadecanoyl, n-C18:0) => CO2 + phosphatidylethanolamine (dioctadecanoyl, n-C18:0) | sodalis | - | - | -
CDP-Diacylglycerol pyrophostatase (n-C18:0) | H2O + CDP-1,2-dioctadecanoylglycerol => 2 H+ + CMP + 1,2-dioctadecanoyl-sn-glycerol 3-phosphate | sodalis | - | - | -
Phosphatidate phosphatase (n-C18:0) | H2O + 1,2-dioctadecanoyl-sn-glycerol 3-phosphate => Phosphate + 1,2-Diacyl-sn-glycerol (dioctadecanoyl, n-C18:0) | sodalis | - | - | -
glycerol-3-phosphate acyltransferase (C18:0) | Octadecanoyl-ACP (n-C18:0ACP) + Glycerol 3-phosphate => acyl carrier protein + 1-octadecanoyl-sn-glycerol 3-phosphate | sodalis | - | - | -
enoyl-[acyl-carrier-protein] reductase (NADPH) (n-C18:0) | H+ + NADPH + trans-octadec-2-enoyl-[acyl-carrier protein] => NADP+ + Octadecanoyl-ACP (n-C18:0ACP) | sodalis | - | - | -
acyl-(acyl carrier protein):phosphate acyltransferase (C16:0) | H+ + Phosphate + Palmitoyl-ACP (n-C16:0ACP) => acyl carrier protein + Hexadecanoyl-phosphate (n-C16:0) | sodalis | - | - | -
acyl-phosphate:glycerol-3-phosphate acyltransferase (C16:0) | Glycerol 3-phosphate + Hexadecanoyl-phosphate (n-C16:0) => H+ + Phosphate + 1-hexadecanoyl-sn-glycerol 3-phosphate | sodalis | - | - | -
1-hexadecanoyl-sn-glycerol 3-phosphate O-acyltransferase (n-C16:0) | Palmitoyl-ACP (n-C16:0ACP) + 1-hexadecanoyl-sn-glycerol 3-phosphate => acyl carrier protein + 1,2-dihexadecanoyl-sn-glycerol 3-phosphate | sodalis | - | - | -
CDP-diacylglycerol synthetase (n-C16:0) | H+ + CTP + 1,2-dihexadecanoyl-sn-glycerol 3-phosphate => Diphosphate + CDP-1,2-dihexadecanoylglycerol | sodalis | - | - | -
Phosphatidylglycerol synthase (n-C16:0) | Glycerol 3-phosphate + CDP-1,2-dihexadecanoylglycerol => H+ + CMP + Phosphatidylglycerophosphate (dihexadecanoyl, n-C16:0) | sodalis | - | - | -
phosphatidylglycerol phosphate phosphatase (n-C16:0) | H2O + Phosphatidylglycerophosphate (dihexadecanoyl, n-C16:0) => Phosphate + Phosphatidylglycerol (dihexadecanoyl, n-C16:0) | sodalis | - | - | -
cardiolipin synthase (periplasmic, n-C16:0) | 2 Phosphatidylglycerol (dihexadecanoyl, n-C16:0) => Glycerol + cardiolipin (tetrahexadecanoyl, n-C16:0) | sodalis | - | - | -
apolipoprotein N-acyltransferase (phosphatidylglycerol, periplasm) | Phosphatidylglycerol (dihexadecanoyl, n-C16:0) + applipoprotein => 2-Acyl-sn-glycero-3-phosphoglycerol (n-C16:0) + lipoprotein | sodalis | - | - | -
Phosphatidylserine syntase (n-C16:0) | L-Serine + CDP-1,2-dihexadecanoylglycerol => H+ + CMP + phosphatidylserine (dihexadecanoyl, n-C16:0) | sodalis | - | - | -
Phosphatidylserine decarboxylase (n-C16:0) | H+ + phosphatidylserine (dihexadecanoyl, n-C16:0) => CO2 + phosphatidylethanolamine (dihexadecanoyl, n-C16:0) | sodalis | - | - | -
apolipoprotein N-acyltransferase (phosphatidylethanolamine, periplasm) | phosphatidylethanolamine (dihexadecanoyl, n-C16:0) + applipoprotein => lipoprotein + 2-Acyl-sn-glycero-3-phosphoethanolamine (n-C16:0) | sodalis | - | - | -
CDP-Diacylglycerol pyrophostatase (n-C16:0) | H2O + CDP-1,2-dihexadecanoylglycerol => 2 H+ + CMP + 1,2-dihexadecanoyl-sn-glycerol 3-phosphate | sodalis | - | - | -
Phosphatidate phosphatase (n-C16:0) | H2O + 1,2-dihexadecanoyl-sn-glycerol 3-phosphate => Phosphate + 1,2-Diacyl-sn-glycerol (dihexadecanoyl, n-C16:0) | sodalis | - | - | -
glycerol-3-phosphate acyltransferase (C16:0) | Palmitoyl-ACP (n-C16:0ACP) + Glycerol 3-phosphate => acyl carrier protein + 1-hexadecanoyl-sn-glycerol 3-phosphate | sodalis | - | - | -
enoyl-[acyl-carrier-protein] reductase (NADPH) (n-C16:0) | H+ + NADPH + trans-Hexadec-2-enoyl-[acyl-carrier protein] => NADP+ + Palmitoyl-ACP (n-C16:0ACP) | sodalis | - | - | -
acyl-(acyl carrier protein):phosphate acyltransferase (C14:0) | H+ + Phosphate + Myristoyl-ACP (n-C14:0ACP) => acyl carrier protein + Tetradecanoyl-phosphate (n-C14:0) | sodalis | - | - | -
acyl-phosphate:glycerol-3-phosphate acyltransferase (C14:0) | Glycerol 3-phosphate + Tetradecanoyl-phosphate (n-C14:0) => H+ + Phosphate + 1-tetradecanoyl-sn-glycerol 3-phosphate | sodalis | - | - | -
1-tetradecanoyl-sn-glycerol 3-phosphate O-acyltransferase (n-C14:0) | Myristoyl-ACP (n-C14:0ACP) + 1-tetradecanoyl-sn-glycerol 3-phosphate => acyl carrier protein + 1,2-ditetradecanoyl-sn-glycerol 3-phosphate | sodalis | - | - | -
CDP-diacylglycerol synthetase (n-C14:0) | H+ + CTP + 1,2-ditetradecanoyl-sn-glycerol 3-phosphate => Diphosphate + CDP-1,2-ditetradecanoylglycerol | sodalis | - | - | -
Phosphatidylglycerol synthase (n-C14:0) | Glycerol 3-phosphate + CDP-1,2-ditetradecanoylglycerol => H+ + CMP + Phosphatidylglycerophosphate (ditetradecanoyl, n-C14:0) | sodalis | - | - | -
phosphatidylglycerol phosphate phosphatase (n-C14:0) | H2O + Phosphatidylglycerophosphate (ditetradecanoyl, n-C14:0) => Phosphate + Phosphatidylglycerol (ditetradecanoyl, n-C14:0) | sodalis | - | - | -
cardiolipin synthase (periplasmic, n-C14:0) | 2 Phosphatidylglycerol (ditetradecanoyl, n-C14:0) => Glycerol + cardiolipin (tetratetradecanoyl, n-C14:0) | sodalis | - | - | -
Phosphatidylserine syntase (n-C14:0) | L-Serine + CDP-1,2-ditetradecanoylglycerol => H+ + CMP + phosphatidylserine (ditetradecanoyl, n-C14:0) | sodalis | - | - | -
Phosphatidylserine decarboxylase (n-C14:0) | H+ + phosphatidylserine (ditetradecanoyl, n-C14:0) => CO2 + phosphatidylethanolamine (ditetradecanoyl, n-C14:0) | sodalis | - | - | -
CDP-Diacylglycerol pyrophostatase (n-C14:0) | H2O + CDP-1,2-ditetradecanoylglycerol => 2 H+ + CMP + 1,2-ditetradecanoyl-sn-glycerol 3-phosphate | sodalis | - | - | -
Phosphatidate phosphatase (n-C14:0) | H2O + 1,2-ditetradecanoyl-sn-glycerol 3-phosphate => Phosphate + 1,2-Diacyl-sn-glycerol (ditetradecanoyl, n-C14:0) | sodalis | - | - | -
glycerol-3-phosphate acyltransferase (C14:0) | Myristoyl-ACP (n-C14:0ACP) + Glycerol 3-phosphate => acyl carrier protein + 1-tetradecanoyl-sn-glycerol 3-phosphate | sodalis | - | - | -
Endotoxin Synthesis (myristoyl transferase) | Myristoyl-ACP (n-C14:0ACP) + KDO(2)-lipid IV(A) with laurate => acyl carrier protein + KDO(2)-lipid (A) | sodalis | - | - | -
heptosyltransferase I (LPS core synthesis) | ADP-L-glycero-D-manno-heptose + KDO(2)-lipid (A) => H+ + ADP + heptosyl-kdo2-lipidA | sodalis | - | - | -
heptosyltransferase II (LPS core synthesis) | ADP-L-glycero-D-manno-heptose + heptosyl-kdo2-lipidA => H+ + ADP + heptosyl-heptosyl-kdo2-lipidA | sodalis | - | - | -
Endotoxin Synthesis (myristoyl transferase) | Myristoyl-ACP (n-C14:0ACP) + KDO(2)-lipid IV(A) with palmitoleoyl => acyl carrier protein + cold adapted KDO(2)-lipid (A) | sodalis | - | - | -
enoyl-[acyl-carrier-protein] reductase (NADPH) (n-C14:0) | H+ + NADPH + trans-Tetradec-2-enoyl-[acyl-carrier protein] => NADP+ + Myristoyl-ACP (n-C14:0ACP) | sodalis | - | - | -
UDP-3-O-(3-hydroxymyristoyl)glucosamine acyltransferase | (R)-3-Hydroxytetradecanoyl-[acyl-carrier protein] + UDP-3-O-(3-hydroxytetradecanoyl)-D-glucosamine => H+ + acyl carrier protein + UDP-2,3-bis(3-hydroxytetradecanoyl)glucosamine | sodalis | - | - | -
UDP-sugar hydrolase | H2O + UDP-2,3-bis(3-hydroxytetradecanoyl)glucosamine => 2 H+ + UMP + 2,3-Bis(3-hydroxytetradecanoyl)-beta-D-glucosaminyl 1-phosphate | sodalis | - | - | -
Lipid A disaccaride synthase | UDP-2,3-bis(3-hydroxytetradecanoyl)glucosamine + 2,3-Bis(3-hydroxytetradecanoyl)-beta-D-glucosaminyl 1-phosphate => H+ + UDP + Lipid A Disaccharide | sodalis | - | - | -
Tetraacyldisaccharide 4'kinase | ATP + Lipid A Disaccharide => H+ + ADP + 2,3,2'3'-Tetrakis(beta-hydroxymyristoyl)-D-glucosaminyl-1,6-beta-D-glucosamine 1,4'-bisphosphate | sodalis | - | - | -
3-deoxy-D-manno-octulosonic acid transferase | CMP-3-deoxy-D-manno-octulosonate + 2,3,2'3'-Tetrakis(beta-hydroxymyristoyl)-D-glucosaminyl-1,6-beta-D-glucosamine 1,4'-bisphosphate => H+ + CMP + KDO-lipid IV(A) | sodalis | - | - | -
3-deoxy-D-manno-octulosonic acid transferase | CMP-3-deoxy-D-manno-octulosonate + KDO-lipid IV(A) => H+ + CMP + KDO(2)-lipid IV(A) | sodalis | - | - | -
Endotoxin Synthesis (lauroyl transferase) | Dodecanoyl-ACP (n-C12:0ACP) + KDO(2)-lipid IV(A) => acyl carrier protein + KDO(2)-lipid IV(A) with laurate | sodalis | - | - | -
UMP kinase | ATP + UMP <=> ADP + UDP | sodalis | - | - | -
5'-nucleotidase (UMP) | H2O + UMP => Phosphate + Uridine | sodalis | - | - | -
uridine kinase (GTP:Uridine) | GTP + Uridine => H+ + GDP + UMP | sodalis | - | - | -
acyl-(acyl carrier protein):phosphate acyltransferase (C12:0) | H+ + Phosphate + Dodecanoyl-ACP (n-C12:0ACP) => acyl carrier protein + Dodecanoly-phosphate (n-C12:0) | sodalis | - | - | -
acyl-phosphate:glycerol-3-phosphate acyltransferase (C12:0) | Glycerol 3-phosphate + Dodecanoly-phosphate (n-C12:0) => H+ + Phosphate + 1-dodecanoyl-sn-glycerol 3-phosphate | sodalis | - | - | -
1-tetradecanoyl-sn-glycerol 3-phosphate O-acyltransferase (n-C12:0) | Dodecanoyl-ACP (n-C12:0ACP) + 1-dodecanoyl-sn-glycerol 3-phosphate => acyl carrier protein + 1,2-didodecanoyl-sn-glycerol 3-phosphate | sodalis | - | - | -
CDP-diacylglycerol synthetase (n-C12:0) | H+ + CTP + 1,2-didodecanoyl-sn-glycerol 3-phosphate => Diphosphate + CDP-1,2-didodecanoylglycerol | sodalis | - | - | -
Phosphatidylglycerol synthase (n-C12:0) | Glycerol 3-phosphate + CDP-1,2-didodecanoylglycerol => H+ + CMP + Phosphatidylglycerophosphate (didodecanoyl, n-C12:0) | sodalis | - | - | -
phosphatidylglycerol phosphate phosphatase (n-C14:0) | H2O + Phosphatidylglycerophosphate (didodecanoyl, n-C12:0) => Phosphate + Phosphatidylglycerol (didodecanoyl, n-C12:0) | sodalis | - | - | -
cardiolipin synthase (periplasmic, n-C12:0) | 2 Phosphatidylglycerol (didodecanoyl, n-C12:0) => cardiolipin (tetradodecanoyl, n-C12:0) + Glycerol | sodalis | - | - | -
Phosphatidylserine syntase (n-C12:0) | L-Serine + CDP-1,2-didodecanoylglycerol => H+ + CMP + phosphatidylserine (didodecanoyl, n-C12:0) | sodalis | - | - | -
Phosphatidylserine decarboxylase (n-C12:0) | H+ + phosphatidylserine (didodecanoyl, n-C12:0) => CO2 + phosphatidylethanolamine (didodecanoyl, n-C12:0) | sodalis | - | - | -
CDP-Diacylglycerol pyrophostatase (n-C12:0) | H2O + CDP-1,2-didodecanoylglycerol => 2 H+ + CMP + 1,2-didodecanoyl-sn-glycerol 3-phosphate | sodalis | - | - | -
Phosphatidate phosphatase (n-C12:0) | H2O + 1,2-didodecanoyl-sn-glycerol 3-phosphate => Phosphate + 1,2-Diacyl-sn-glycerol (didodecanoyl, n-C12:0) | sodalis | - | - | -
glycerol-3-phosphate acyltransferase (C12:0) | Dodecanoyl-ACP (n-C12:0ACP) + Glycerol 3-phosphate => acyl carrier protein + 1-dodecanoyl-sn-glycerol 3-phosphate | sodalis | - | - | -
enoyl-[acyl-carrier-protein] reductase (NADPH) (n-C12:0) | H+ + NADPH + trans-Dodec-2-enoyl-[acyl-carrier protein] => NADP+ + Dodecanoyl-ACP (n-C12:0ACP) | sodalis | - | - | -
enoyl-[acyl-carrier-protein] reductase (NADPH) (n-C10:0) | H+ + NADPH + trans-Dec-2-enoyl-[acyl-carrier protein] => NADP+ + Decanoyl-ACP (n-C10:0ACP) | sodalis | - | - | -
trans-2-decenoyl-ACP isomerase | trans-Dec-2-enoyl-[acyl-carrier protein] <=> cis-dec-3-enoyl-[acyl-carrier protein] (n-C10:1) | sodalis | - | - | -
3-oxoacyl-[acyl-carrier-protein] synthase (n-C12:1) | H+ + Malonyl-[acyl-carrier protein] + cis-dec-3-enoyl-[acyl-carrier protein] (n-C10:1) => CO2 + acyl carrier protein + 3-oxo-cis-dodec-5-enoyl-[acyl-carrier protein] | sodalis | - | - | -
3-oxoacyl-[acyl-carrier-protein] reductase (n-C12:1) | H+ + NADPH + 3-oxo-cis-dodec-5-enoyl-[acyl-carrier protein] => NADP+ + (R)-3-hydroxy-cis-dodec-5-enoyl-[acyl-carrier protein] | sodalis | - | - | -
3-hydroxyacyl-[acyl-carrier-protein] dehydratase (n-C12:1) | (R)-3-hydroxy-cis-dodec-5-enoyl-[acyl-carrier protein] => H2O + trans-3-cis-5-dodecenoyl-[acyl-carrier protein] | sodalis | - | - | -
enoyl-[acyl-carrier-protein] reductase (NADH) (n-C12:1) | H+ + NADH + trans-3-cis-5-dodecenoyl-[acyl-carrier protein] => NAD+ + cis-dodec-5-enoyl-[acyl-carrier protein] (n-C12:1) | sodalis | - | - | -
3-oxoacyl-[acyl-carrier-protein] synthase (n-C14:1) | H+ + Malonyl-[acyl-carrier protein] + cis-dodec-5-enoyl-[acyl-carrier protein] (n-C12:1) => CO2 + acyl carrier protein + 3-oxo-cis-myristol-7-eoyl-[acyl-carrier protein] | sodalis | - | - | -
3-oxoacyl-[acyl-carrier-protein] reductase (n-C14:1) | H+ + NADPH + 3-oxo-cis-myristol-7-eoyl-[acyl-carrier protein] => NADP+ + (R)-3-hydroxy-cis-myristol-7-eoyl-[acyl-carrier protein] | sodalis | - | - | -
3-hydroxyacyl-[acyl-carrier-protein] dehydratase (n-C14:1) | (R)-3-hydroxy-cis-myristol-7-eoyl-[acyl-carrier protein] => H2O + trans-3-cis-7-myristoleoyl-[acyl-carrier protein] | sodalis | - | - | -
enoyl-[acyl-carrier-protein] reductase (NADH) (n-C14:1) | H+ + NADH + trans-3-cis-7-myristoleoyl-[acyl-carrier protein] => NAD+ + cis-tetradec-7-enoyl-[acyl-carrier protein] (n-C14:1) | sodalis | - | - | -
3-oxoacyl-[acyl-carrier-protein] synthase (n-C16:1) | H+ + Malonyl-[acyl-carrier protein] + cis-tetradec-7-enoyl-[acyl-carrier protein] (n-C14:1) => CO2 + acyl carrier protein + 3-oxo-cis-palm-9-eoyl-[acyl-carrier protein] | sodalis | - | - | -
3-oxoacyl-[acyl-carrier-protein] reductase (n-C16:1) | H+ + NADPH + 3-oxo-cis-palm-9-eoyl-[acyl-carrier protein] => NADP+ + (R)-3-hydroxy-cis-palm-9-eoyl-[acyl-carrier protein] | sodalis | - | - | -
3-hydroxyacyl-[acyl-carrier-protein] dehydratase (n-C16:1) | (R)-3-hydroxy-cis-palm-9-eoyl-[acyl-carrier protein] => H2O + trans-3-cis-9-palmitoleoyl-[acyl-carrier protein] | sodalis | - | - | -
enoyl-[acyl-carrier-protein] reductase (NADH) (n-C16:1) | H+ + NADH + trans-3-cis-9-palmitoleoyl-[acyl-carrier protein] => NAD+ + cis-hexadec-9-enoyl-[acyl-carrier protein] (n-C16:1) | sodalis | - | - | -
3-oxoacyl-[acyl-carrier-protein] synthase (n-C18:1) | H+ + Malonyl-[acyl-carrier protein] + cis-hexadec-9-enoyl-[acyl-carrier protein] (n-C16:1) => CO2 + acyl carrier protein + 3-oxo-cis-vacc-11-enoyl-[acyl-carrier protein] | sodalis | - | - | -
3-oxoacyl-[acyl-carrier-protein] reductase (n-C18:1) | H+ + NADPH + 3-oxo-cis-vacc-11-enoyl-[acyl-carrier protein] => NADP+ + (R)-3-hydroxy-cis-vacc-11-enoyl-[acyl-carrier protein] | sodalis | - | - | -
3-hydroxyacyl-[acyl-carrier-protein] dehydratase (n-C18:1) | (R)-3-hydroxy-cis-vacc-11-enoyl-[acyl-carrier protein] => H2O + trans-3-cis-11-vacceoyl-[acyl-carrier protein] | sodalis | - | - | -
enoyl-[acyl-carrier-protein] reductase (NADH) (n-C18:1) | H+ + NADH + trans-3-cis-11-vacceoyl-[acyl-carrier protein] => NAD+ + cis-octadec-11-enoyl-[acyl-carrier protein] (n-C18:1) | sodalis | - | - | -
acyl-(acyl carrier protein):phosphate acyltransferase (C18:1) | H+ + Phosphate + cis-octadec-11-enoyl-[acyl-carrier protein] (n-C18:1) => acyl carrier protein + Octadecanoyl-phosphate (n-C18:1) | sodalis | - | - | -
acyl-phosphate:glycerol-3-phosphate acyltransferase (C18:1) | Glycerol 3-phosphate + Octadecanoyl-phosphate (n-C18:1) => H+ + Phosphate + 1-octadec-11-enoyl-sn-glycerol 3-phosphate | sodalis | - | - | -
1-octadec-7-enoyl-sn-glycerol 3-phosphate O-acyltransferase (n-C18:1) | cis-octadec-11-enoyl-[acyl-carrier protein] (n-C18:1) + 1-octadec-11-enoyl-sn-glycerol 3-phosphate => acyl carrier protein + 1,2-dioctadec-11-enoyl-sn-glycerol 3-phosphate | sodalis | - | - | -
CDP-diacylglycerol synthetase (n-C18:1) | H+ + CTP + 1,2-dioctadec-11-enoyl-sn-glycerol 3-phosphate => Diphosphate + CDP-1,2-dioctadec-11-enoylglycerol | sodalis | - | - | -
Phosphatidylglycerol synthase (n-C18:1) | Glycerol 3-phosphate + CDP-1,2-dioctadec-11-enoylglycerol => H+ + CMP + Phosphatidylglycerophosphate (dioctadec-11-enoyl, n-C18:1) | sodalis | - | - | -
phosphatidylglycerol phosphate phosphatase (n-C18:1) | H2O + Phosphatidylglycerophosphate (dioctadec-11-enoyl, n-C18:1) => Phosphate + Phosphatidylglycerol (dioctadec-11-enoyl, n-C18:1) | sodalis | - | - | -
cardiolipin synthase (periplasmic, n-C18:1) | 2 Phosphatidylglycerol (dioctadec-11-enoyl, n-C18:1) => Glycerol + cardiolipin (tetraoctadec-11-enoyl, n-C18:1) | sodalis | - | - | -
Phosphatidylserine syntase (n-C18:1) | L-Serine + CDP-1,2-dioctadec-11-enoylglycerol => H+ + CMP + phosphatidylserine (dioctadec-11-enoyl, n-C18:1) | sodalis | - | - | -
Phosphatidylserine decarboxylase (n-C18:1) | H+ + phosphatidylserine (dioctadec-11-enoyl, n-C18:1) => CO2 + phosphatidylethanolamine (dioctadec-11-enoyl, n-C18:1) | sodalis | - | - | -
CDP-Diacylglycerol pyrophostatase (n-C18:1) | H2O + CDP-1,2-dioctadec-11-enoylglycerol => 2 H+ + CMP + 1,2-dioctadec-11-enoyl-sn-glycerol 3-phosphate | sodalis | - | - | -
Phosphatidate phosphatase (n-C18:1) | H2O + 1,2-dioctadec-11-enoyl-sn-glycerol 3-phosphate => Phosphate + 1,2-Diacyl-sn-glycerol (dioctadec-11-enoyl, n-C18:1) | sodalis | - | - | -
glycerol-3-phosphate acyltransferase (C18:1) | cis-octadec-11-enoyl-[acyl-carrier protein] (n-C18:1) + Glycerol 3-phosphate => acyl carrier protein + 1-octadec-11-enoyl-sn-glycerol 3-phosphate | sodalis | - | - | -
enoyl-[acyl-carrier-protein] reductase (NADPH) (n-C18:1) | H+ + NADPH + trans-3-cis-11-vacceoyl-[acyl-carrier protein] => NADP+ + cis-octadec-11-enoyl-[acyl-carrier protein] (n-C18:1) | sodalis | - | - | -
acyl-(acyl carrier protein):phosphate acyltransferase (C16:1) | H+ + Phosphate + cis-hexadec-9-enoyl-[acyl-carrier protein] (n-C16:1) => acyl carrier protein + Hexadecanoyl-phosphate (n-C16:1) | sodalis | - | - | -
acyl-phosphate:glycerol-3-phosphate acyltransferase (C16:1) | Glycerol 3-phosphate + Hexadecanoyl-phosphate (n-C16:1) => H+ + Phosphate + 1-hexadec-9-enoyl-sn-glycerol 3-phosphate | sodalis | - | - | -
1-hexadec-7-enoyl-sn-glycerol 3-phosphate O-acyltransferase (n-C16:1) | cis-hexadec-9-enoyl-[acyl-carrier protein] (n-C16:1) + 1-hexadec-9-enoyl-sn-glycerol 3-phosphate => acyl carrier protein + 1,2-dihexadec-9-enoyl-sn-glycerol 3-phosphate | sodalis | - | - | -
CDP-diacylglycerol synthetase (n-C16:1) | H+ + CTP + 1,2-dihexadec-9-enoyl-sn-glycerol 3-phosphate => Diphosphate + CDP-1,2-dihexadec-9-enoylglycerol | sodalis | - | - | -